One subsystem of EMBL GEMs Orientia chuto str Dubai, a genome-scale metabolic model of Orientia chuto str Dubai: 84 reactions and 7 genes.
The model file names no subsystems; reactions are grouped by the subsystem or pathway that their identifiers have in BiGG, VMH, KEGG or MetaCyc, so a group may be only a fragment of its pathway.

- 2-Acyl-sn-glycero-3-phosphoglycerol (n-C12:0) + H2O → Dodecanoate (n-C12:0) + Glycerophosphoglycerol + H+ in the cytosol. Lysophospholipase L2 (2-acylglycerophosphoglycerol, n-C12:0), no gene assigned.
- 2-Acyl-sn-glycero-3-phosphoethanolamine (n-C12:0) + ATP + Dodecanoate (n-C12:0) → AMP + Phosphatidylethanolamine (didodecanoyl, n-C12:0) + Diphosphate in the cytosol. 2-acyl-glycerophospho-ethanolamine acyltransferase (n-C12:0), encoded by WP_045797198.1.
- 2-Acyl-sn-glycero-3-phosphoglycerol (n-C12:0) + ATP + Dodecanoate (n-C12:0) → AMP + Phosphatidylglycerol (didodecanoyl, n-C12:0) + Diphosphate in the cytosol. 2-acyl-glycerophospho-glycerol acyltransferase (n-C12:0), encoded by WP_045797198.1.
- Glycerophosphoglycerol + H2O → Glycerol + Glycerol 3-phosphate + H+ in the cytosol. Glycerophosphodiester phosphodiesterase (Glycerophosphoglycerol) (EC 3.1.4.46), no gene assigned.
- Dodecanoyl-ACP (n-C12:0ACP) + Glycerol 3-phosphate → 1-dodecanoyl-sn-glycerol 3-phosphate + Acyl carrier protein in the cytosol. Glycerol-3-phosphate acyltransferase (C12:0) (EC 2.3.1.15), no gene assigned.
- 1-dodecanoyl-sn-glycerol 3-phosphate + Dodecanoyl-ACP (n-C12:0ACP) → Acyl carrier protein + 1,2-didodecanoyl-sn-glycerol 3-phosphate in the cytosol. 1-tetradecanoyl-sn-glycerol 3-phosphate O-acyltransferase (n-C12:0) (EC 2.3.1.51), encoded by WP_045796866.1.
- CTP + H+ + 1,2-didodecanoyl-sn-glycerol 3-phosphate → CDP-1,2-didodecanoylglycerol + Diphosphate in the cytosol. CDP-diacylglycerol synthetase (n-C12:0) (EC 2.7.7.41), encoded by WP_045797434.1.
- CDP-1,2-didodecanoylglycerol + Glycerol 3-phosphate → CMP + H+ + Phosphatidylglycerophosphate (didodecanoyl, n-C12:0) in the cytosol. Phosphatidylglycerol synthase (n-C12:0) (EC 2.7.8.5), encoded by WP_045797431.1.
- H2O + Phosphatidylglycerophosphate (didodecanoyl, n-C12:0) → Phosphatidylglycerol (didodecanoyl, n-C12:0) + Phosphate in the cytosol. Phosphatidylglycerol phosphate phosphatase (n-C14:0) (EC 3.1.3.27), encoded by WP_045797248.1.
- Glycerol 3-phosphate + Myristoyl-ACP (n-C14:0ACP) → 1-tetradecanoyl-sn-glycerol 3-phosphate + Acyl carrier protein in the cytosol. Glycerol-3-phosphate acyltransferase (C14:0) (EC 2.3.1.15), no gene assigned.
- 1-tetradecanoyl-sn-glycerol 3-phosphate + Myristoyl-ACP (n-C14:0ACP) → Acyl carrier protein + 1,2-ditetradecanoyl-sn-glycerol 3-phosphate in the cytosol. 1-tetradecanoyl-sn-glycerol 3-phosphate O-acyltransferase (n-C14:0) (EC 2.3.1.51), encoded by WP_045796866.1.
- CTP + H+ + 1,2-ditetradecanoyl-sn-glycerol 3-phosphate → CDP-1,2-ditetradecanoylglycerol + Diphosphate in the cytosol. CDP-diacylglycerol synthetase (n-C14:0) (EC 2.7.7.41), encoded by WP_045797434.1.
- CDP-1,2-ditetradecanoylglycerol + Glycerol 3-phosphate → CMP + H+ + Phosphatidylglycerophosphate (ditetradecanoyl, n-C14:0) in the cytosol. Phosphatidylglycerol synthase (n-C14:0), encoded by WP_045797431.1.
- H2O + Phosphatidylglycerophosphate (ditetradecanoyl, n-C14:0) → Phosphatidylglycerol (ditetradecanoyl, n-C14:0) + Phosphate in the cytosol. Phosphatidylglycerol phosphate phosphatase (n-C14:0), encoded by WP_045797248.1.
- Glycerol 3-phosphate + Cis-tetradec-7-enoyl-[acyl-carrier protein] (n-C14:1) → 1-tetradec-7-enoyl-sn-glycerol 3-phosphate + Acyl carrier protein in the cytosol. Glycerol-3-phosphate acyltransferase (C14:1) (EC 2.3.1.15), no gene assigned.
- 1-tetradec-7-enoyl-sn-glycerol 3-phosphate + Cis-tetradec-7-enoyl-[acyl-carrier protein] (n-C14:1) → Acyl carrier protein + 1,2-ditetradec-7-enoyl-sn-glycerol 3-phosphate in the cytosol. 1-tetradec-7-enoyl-sn-glycerol 3-phosphate O-acyltransferase (n-C14:1) (EC 2.3.1.51), encoded by WP_045796866.1.
- CTP + H+ + 1,2-ditetradec-7-enoyl-sn-glycerol 3-phosphate → CDP-1,2-ditetradec-7-enoylglycerol + Diphosphate in the cytosol. CDP-diacylglycerol synthetase (n-C14:1) (EC 2.7.7.41), encoded by WP_045797434.1.
- CDP-1,2-ditetradec-7-enoylglycerol + Glycerol 3-phosphate → CMP + H+ + Phosphatidylglycerophosphate (ditetradec-7-enoyl, n-C14:1) in the cytosol. Phosphatidylglycerol synthase (n-C14:1), encoded by WP_045797431.1.
- H2O + Phosphatidylglycerophosphate (ditetradec-7-enoyl, n-C14:1) → Phosphatidylglycerol (ditetradec-7-enoyl, n-C14:1) + Phosphate in the cytosol. Phosphatidylglycerol phosphate phosphatase (n-C14:1), encoded by WP_045797248.1.
- Glycerol 3-phosphate + Palmitoyl-ACP (n-C16:0ACP) → 1-hexadecanoyl-sn-glycerol 3-phosphate + Acyl carrier protein in the cytosol. Glycerol-3-phosphate acyltransferase (C16:0) (EC 2.3.1.15), no gene assigned.
- 1-hexadecanoyl-sn-glycerol 3-phosphate + Palmitoyl-ACP (n-C16:0ACP) → Acyl carrier protein + 1,2-dihexadecanoyl-sn-glycerol 3-phosphate in the cytosol. 1-hexadecanoyl-sn-glycerol 3-phosphate O-acyltransferase (n-C16:0) (EC 2.3.1.51), encoded by WP_045796866.1.
- CTP + H+ + 1,2-dihexadecanoyl-sn-glycerol 3-phosphate → CDP-1,2-dihexadecanoylglycerol + Diphosphate in the cytosol. CDP-diacylglycerol synthetase (n-C16:0) (EC 2.7.7.41), encoded by WP_045797434.1.
- CDP-1,2-dihexadecanoylglycerol + Glycerol 3-phosphate → CMP + H+ + Phosphatidylglycerophosphate (dihexadecanoyl, n-C16:0) in the cytosol. Phosphatidylglycerol synthase (n-C16:0) (EC 2.7.8.5), encoded by WP_045797431.1.
- H2O + Phosphatidylglycerophosphate (dihexadecanoyl, n-C16:0) → Phosphatidylglycerol (dihexadecanoyl, n-C16:0) + Phosphate in the cytosol. Phosphatidylglycerol phosphate phosphatase (n-C16:0) (EC 3.1.3.27), encoded by WP_045797248.1.
- CDP-1,2-dihexadecanoylglycerol + L-Serine → CMP + H+ + Phosphatidylserine (dihexadecanoyl, n-C16:0) in the cytosol. Phosphatidylserine syntase (n-C16:0) (EC 2.7.8.8), encoded by WP_045796986.1.
- H+ + Phosphatidylserine (dihexadecanoyl, n-C16:0) → CO2 + Phosphatidylethanolamine (dihexadecanoyl, n-C16:0) in the cytosol. Phosphatidylserine decarboxylase (n-C16:0) (EC 4.1.1.65), encoded by WP_045796987.1.
- Glycerol 3-phosphate + Cis-hexadec-9-enoyl-[acyl-carrier protein] (n-C16:1) → 1-hexadec-9-enoyl-sn-glycerol 3-phosphate + Acyl carrier protein in the cytosol. Glycerol-3-phosphate acyltransferase (C16:1) (EC 2.3.1.15), no gene assigned.
- 1-hexadec-9-enoyl-sn-glycerol 3-phosphate + Cis-hexadec-9-enoyl-[acyl-carrier protein] (n-C16:1) → Acyl carrier protein + 1,2-dihexadec-9-enoyl-sn-glycerol 3-phosphate in the cytosol. 1-hexadec-7-enoyl-sn-glycerol 3-phosphate O-acyltransferase (n-C16:1) (EC 2.3.1.51), encoded by WP_045796866.1.
- CTP + H+ + 1,2-dihexadec-9-enoyl-sn-glycerol 3-phosphate → CDP-1,2-dihexadec-9-enoylglycerol + Diphosphate in the cytosol. CDP-diacylglycerol synthetase (n-C16:1) (EC 2.7.7.41), encoded by WP_045797434.1.
- CDP-1,2-dihexadec-9-enoylglycerol + Glycerol 3-phosphate → CMP + H+ + Phosphatidylglycerophosphate (dihexadec-9-enoyl, n-C16:1) in the cytosol. Phosphatidylglycerol synthase (n-C16:1) (EC 2.7.8.5), encoded by WP_045797431.1.
- H2O + Phosphatidylglycerophosphate (dihexadec-9-enoyl, n-C16:1) → Phosphatidylglycerol (dihexadec-9-enoyl, n-C16:1) + Phosphate in the cytosol. Phosphatidylglycerol phosphate phosphatase (n-C16:1) (EC 3.1.3.27), encoded by WP_045797248.1.
- Glycerol 3-phosphate + Octadecanoyl-ACP (n-C18:0ACP) → 1-octadecanoyl-sn-glycerol 3-phosphate + Acyl carrier protein in the cytosol. Glycerol-3-phosphate acyltransferase (C18:0) (EC 2.3.1.15), no gene assigned.
- 1-octadecanoyl-sn-glycerol 3-phosphate + Octadecanoyl-ACP (n-C18:0ACP) → Acyl carrier protein + 1,2-dioctadecanoyl-sn-glycerol 3-phosphate in the cytosol. 1-octadecanoyl-sn-glycerol 3-phosphate O-acyltransferase (n-C18:0) (EC 2.3.1.51), encoded by WP_045796866.1.
- CTP + H+ + 1,2-dioctadecanoyl-sn-glycerol 3-phosphate → CDP-1,2-dioctadecanoylglycerol + Diphosphate in the cytosol. CDP-diacylglycerol synthetase (n-C18:0) (EC 2.7.7.41), encoded by WP_045797434.1.
- CDP-1,2-dioctadecanoylglycerol + Glycerol 3-phosphate → CMP + H+ + Phosphatidylglycerophosphate (dioctadecanoyl, n-C18:0) in the cytosol. Phosphatidylglycerol synthase (n-C18:0) (EC 2.7.8.5), encoded by WP_045797431.1.
- H2O + Phosphatidylglycerophosphate (dioctadecanoyl, n-C18:0) → Phosphatidylglycerol (dioctadecanoyl, n-C18:0) + Phosphate in the cytosol. Phosphatidylglycerol phosphate phosphatase (n-C18:0) (EC 3.1.3.27), encoded by WP_045797248.1.
- CDP-1,2-dioctadecanoylglycerol + L-Serine → CMP + H+ + Phosphatidylserine (dioctadecanoyl, n-C18:0) in the cytosol. Phosphatidylserine syntase (n-C18:0) (EC 2.7.8.8), encoded by WP_045796986.1.
- H+ + Phosphatidylserine (dioctadecanoyl, n-C18:0) → CO2 + Phosphatidylethanolamine (dioctadecanoyl, n-C18:0) in the cytosol. Phosphatidylserine decarboxylase (n-C18:0) (EC 4.1.1.65), encoded by WP_045796987.1.
- Glycerol 3-phosphate + Cis-octadec-11-enoyl-[acyl-carrier protein] (n-C18:1) → 1-octadec-11-enoyl-sn-glycerol 3-phosphate + Acyl carrier protein in the cytosol. Glycerol-3-phosphate acyltransferase (C18:1) (EC 2.3.1.15), no gene assigned.
- 1-octadec-11-enoyl-sn-glycerol 3-phosphate + Cis-octadec-11-enoyl-[acyl-carrier protein] (n-C18:1) → Acyl carrier protein + 1,2-dioctadec-11-enoyl-sn-glycerol 3-phosphate in the cytosol. 1-octadec-7-enoyl-sn-glycerol 3-phosphate O-acyltransferase (n-C18:1) (EC 2.3.1.51), encoded by WP_045796866.1.
- CTP + H+ + 1,2-dioctadec-11-enoyl-sn-glycerol 3-phosphate → CDP-1,2-dioctadec-11-enoylglycerol + Diphosphate in the cytosol. CDP-diacylglycerol synthetase (n-C18:1) (EC 2.7.7.41), encoded by WP_045797434.1.
- CDP-1,2-dioctadec-11-enoylglycerol + Glycerol 3-phosphate → CMP + H+ + Phosphatidylglycerophosphate (dioctadec-11-enoyl, n-C18:1) in the cytosol. Phosphatidylglycerol synthase (n-C18:1) (EC 2.7.8.5), encoded by WP_045797431.1.
- H2O + Phosphatidylglycerophosphate (dioctadec-11-enoyl, n-C18:1) → Phosphatidylglycerol (dioctadec-11-enoyl, n-C18:1) + Phosphate in the cytosol. Phosphatidylglycerol phosphate phosphatase (n-C18:1) (EC 3.1.3.27), encoded by WP_045797248.1.
- 2-Acyl-sn-glycero-3-phosphoglycerol (n-C14:0) + H2O → Glycerophosphoglycerol + H+ + Tetradecanoate (n-C14:0) in the cytosol. Lysophospholipase L2 (2-acylglycerophosphoglycerol, n-C14:0), no gene assigned.
- 2-Acyl-sn-glycero-3-phosphoethanolamine (n-C14:0) + ATP + Tetradecanoate (n-C14:0) → AMP + Phosphatidylethanolamine (ditetradecanoyl, n-C14:0) + Diphosphate in the cytosol. 2-acyl-glycerophospho-ethanolamine acyltransferase (n-C14:0), encoded by WP_045797198.1.
- 2-Acyl-sn-glycero-3-phosphoglycerol (n-C14:0) + ATP + Tetradecanoate (n-C14:0) → AMP + Phosphatidylglycerol (ditetradecanoyl, n-C14:0) + Diphosphate in the cytosol. 2-acyl-glycerophospho-glycerol acyltransferase (n-C14:0), encoded by WP_045797198.1.
- 2-Acyl-sn-glycero-3-phosphoglycerol (n-C14:1) + H2O → Glycerophosphoglycerol + H+ + Tetradecenoate (n-C14:1) in the cytosol. Lysophospholipase L2 (2-acylglycerophosphoglycerol, n-C14:1), no gene assigned.
- 2-Acyl-sn-glycero-3-phosphoethanolamine (n-C14:1) + ATP + Tetradecenoate (n-C14:1) → AMP + Phosphatidylethanolamine (ditetradec-7-enoyl, n-C14:1) + Diphosphate in the cytosol. 2-acyl-glycerophospho-ethanolamine acyltransferase (n-C14:1), encoded by WP_045797198.1.
- 2-Acyl-sn-glycero-3-phosphoglycerol (n-C14:1) + ATP + Tetradecenoate (n-C14:1) → AMP + Phosphatidylglycerol (ditetradec-7-enoyl, n-C14:1) + Diphosphate in the cytosol. 2-acyl-glycerophospho-glycerol acyltransferase (n-C14:1), encoded by WP_045797198.1.
- 2-Acyl-sn-glycero-3-phosphoglycerol (n-C16:0) + H2O → Glycerophosphoglycerol + H+ + Hexadecanoate (n-C16:0) in the cytosol. Lysophospholipase L2 (2-acylglycerophosphoglycerol, n-C16:0), no gene assigned.
- 2-Acyl-sn-glycero-3-phosphoethanolamine (n-C16:0) + ATP + Hexadecanoate (n-C16:0) → AMP + Phosphatidylethanolamine (dihexadecanoyl, n-C16:0) + Diphosphate in the cytosol. 2-acyl-glycerophospho-ethanolamine acyltransferase (n-C16:0) (EC 2.3.1.40), encoded by WP_045797198.1.
- 2-Acyl-sn-glycero-3-phosphoglycerol (n-C16:0) + ATP + Hexadecanoate (n-C16:0) → AMP + Phosphatidylglycerol (dihexadecanoyl, n-C16:0) + Diphosphate in the cytosol. 2-acyl-glycerophospho-glycerol acyltransferase (n-C16:0), encoded by WP_045797198.1.
- 2-Acyl-sn-glycero-3-phosphoglycerol (n-C16:1) + H2O → Glycerophosphoglycerol + H+ + Hexadecenoate (n-C16:1) in the cytosol. Lysophospholipase L2 (2-acylglycerophosphoglycerol, n-C16:1), no gene assigned.
- 2-Acyl-sn-glycero-3-phosphoethanolamine (n-C16:1) + ATP + Hexadecenoate (n-C16:1) → AMP + Phosphatidylethanolamine (dihexadec-9enoyl, n-C16:1) + Diphosphate in the cytosol. 2-acyl-glycerophospho-ethanolamine acyltransferase (n-C16:1), encoded by WP_045797198.1.
- 2-Acyl-sn-glycero-3-phosphoglycerol (n-C16:1) + ATP + Hexadecenoate (n-C16:1) → AMP + Phosphatidylglycerol (dihexadec-9-enoyl, n-C16:1) + Diphosphate in the cytosol. 2-acyl-glycerophospho-glycerol acyltransferase (n-C16:1), encoded by WP_045797198.1.
- 2-Acyl-sn-glycero-3-phosphoglycerol (n-C18:0) + H2O → Glycerophosphoglycerol + H+ + Octadecanoate (n-C18:0) in the cytosol. Lysophospholipase L2 (2-acylglycerophosphoglycerol, n-C18:0), no gene assigned.
- 2-Acyl-sn-glycero-3-phosphoethanolamine (n-C18:0) + ATP + Octadecanoate (n-C18:0) → AMP + Phosphatidylethanolamine (dioctadecanoyl, n-C18:0) + Diphosphate in the cytosol. 2-acyl-glycerophospho-ethanolamine acyltransferase (n-C18:0) (EC 2.3.1.40), encoded by WP_045797198.1.
- 2-Acyl-sn-glycero-3-phosphoglycerol (n-C18:0) + ATP + Octadecanoate (n-C18:0) → AMP + Phosphatidylglycerol (dioctadecanoyl, n-C18:0) + Diphosphate in the cytosol. 2-acyl-glycerophospho-glycerol acyltransferase (n-C18:0), encoded by WP_045797198.1.
- 2-Acyl-sn-glycero-3-phosphoglycerol (n-C18:1) + H2O → Glycerophosphoglycerol + H+ + Octadecenoate (n-C18:1) in the cytosol. Lysophospholipase L2 (2-acylglycerophosphoglycerol, n-C18:1), no gene assigned.
- 2-Acyl-sn-glycero-3-phosphoethanolamine (n-C18:1) + ATP + Octadecenoate (n-C18:1) → AMP + Phosphatidylethanolamine (dioctadec-11-enoyl, n-C18:1) + Diphosphate in the cytosol. 2-acyl-glycerophospho-ethanolamine acyltransferase (n-C18:1), encoded by WP_045797198.1.
- 2-Acyl-sn-glycero-3-phosphoglycerol (n-C18:1) + ATP + Octadecenoate (n-C18:1) → AMP + Phosphatidylglycerol (dioctadec-11-enoyl, n-C18:1) + Diphosphate in the cytosol. 2-acyl-glycerophospho-glycerol acyltransferase (n-C18:1), encoded by WP_045797198.1.
- H2O + Phosphatidylglycerophosphate (didodecanoyl, n-C12:0) → Phosphatidylglycerol (didodecanoyl, n-C12:0) + Phosphate in the periplasm. Phosphatidylglycerol phosphate phosphatase (periplasm, n-C14:0) (EC 3.1.3.27), encoded by WP_045797248.1.
- H2O + Phosphatidylglycerol (didodecanoyl, n-C12:0) → 2-Acyl-sn-glycero-3-phosphoglycerol (n-C12:0) + Dodecanoate (n-C12:0) + H+ in the periplasm. Phospholipase A1 (phosphatidylglycerol, n-C12:0) (periplasm), no gene assigned.
- H2O + Phosphatidylglycerophosphate (ditetradecanoyl, n-C14:0) → Phosphatidylglycerol (ditetradecanoyl, n-C14:0) + Phosphate in the periplasm. Phosphatidylglycerol phosphate phosphatase (periplasm, n-C14:0), encoded by WP_045797248.1.
- H2O + Phosphatidylglycerol (ditetradecanoyl, n-C14:0) → 2-Acyl-sn-glycero-3-phosphoglycerol (n-C14:0) + H+ + Tetradecanoate (n-C14:0) in the periplasm. Phospholipase A1 (phosphatidylglycerol, n-C14:0) (periplasm), no gene assigned.
- H2O + Phosphatidylglycerophosphate (ditetradec-7-enoyl, n-C14:1) → Phosphatidylglycerol (ditetradec-7-enoyl, n-C14:1) + Phosphate in the periplasm. Phosphatidylglycerol phosphate phosphatase (periplasm, n-C14:1), encoded by WP_045797248.1.
- H2O + Phosphatidylglycerol (ditetradec-7-enoyl, n-C14:1) → 2-Acyl-sn-glycero-3-phosphoglycerol (n-C14:1) + H+ + Tetradecenoate (n-C14:1) in the periplasm. Phospholipase A1 (phosphatidylglycerol, n-C14:1) (periplasm), no gene assigned.
- H2O + Phosphatidylglycerophosphate (dihexadecanoyl, n-C16:0) → Phosphatidylglycerol (dihexadecanoyl, n-C16:0) + Phosphate in the periplasm. Phosphatidylglycerol phosphate phosphatase (periplasm, n-C16:0) (EC 3.1.3.27), encoded by WP_045797248.1.
- H2O + Phosphatidylglycerol (dihexadecanoyl, n-C16:0) → 2-Acyl-sn-glycero-3-phosphoglycerol (n-C16:0) + H+ + Hexadecanoate (n-C16:0) in the periplasm. Phospholipase A1 (phosphatidylglycerol, n-C16:0) (periplasm), no gene assigned.
- H2O + Phosphatidylglycerophosphate (dihexadec-9-enoyl, n-C16:1) → Phosphatidylglycerol (dihexadec-9-enoyl, n-C16:1) + Phosphate in the periplasm. Phosphatidylglycerol phosphate phosphatase (periplasm, n-C16:1) (EC 3.1.3.27), encoded by WP_045797248.1.
- H2O + Phosphatidylglycerol (dihexadec-9-enoyl, n-C16:1) → 2-Acyl-sn-glycero-3-phosphoglycerol (n-C16:1) + H+ + Hexadecenoate (n-C16:1) in the periplasm. Phospholipase A1 (phosphatidylglycerol, n-C16:1) (periplasm), no gene assigned.
- H2O + Phosphatidylglycerophosphate (dioctadecanoyl, n-C18:0) → Phosphatidylglycerol (dioctadecanoyl, n-C18:0) + Phosphate in the periplasm. Phosphatidylglycerol phosphate phosphatase (periplasm, n-C18:0) (EC 3.1.3.27), encoded by WP_045797248.1.
- H2O + Phosphatidylglycerol (dioctadecanoyl, n-C18:0) → 2-Acyl-sn-glycero-3-phosphoglycerol (n-C18:0) + H+ + Octadecanoate (n-C18:0) in the periplasm. Phospholipase A1 (phosphatidylglycerol, n-C18:0) (periplasm), no gene assigned.
- H2O + Phosphatidylglycerophosphate (dioctadec-11-enoyl, n-C18:1) → Phosphatidylglycerol (dioctadec-11-enoyl, n-C18:1) + Phosphate in the periplasm. Phosphatidylglycerol phosphate phosphatase (periplasm, n-C18:1) (EC 3.1.3.27), encoded by WP_045797248.1.
- H2O + Phosphatidylglycerol (dioctadec-11-enoyl, n-C18:1) → 2-Acyl-sn-glycero-3-phosphoglycerol (n-C18:1) + H+ + Octadecenoate (n-C18:1) in the periplasm. Phospholipase A1 (phosphatidylglycerol, n-C18:1) (periplasm), no gene assigned.
- H2O + Phosphatidylethanolamine (didodecanoyl, n-C12:0) → 2-Acyl-sn-glycero-3-phosphoethanolamine (n-C12:0) + Dodecanoate (n-C12:0) + H+ in the periplasm. Phospholipase A1 (phosphatidylethanolamine, n-C12:0) (periplasm), no gene assigned.
- H2O + Phosphatidylethanolamine (ditetradecanoyl, n-C14:0) → 2-Acyl-sn-glycero-3-phosphoethanolamine (n-C14:0) + H+ + Tetradecanoate (n-C14:0) in the periplasm. Phospholipase A1 (phosphatidylethanolamine, n-C14:0) (periplasm), no gene assigned.
- H2O + Phosphatidylethanolamine (ditetradec-7-enoyl, n-C14:1) → 2-Acyl-sn-glycero-3-phosphoethanolamine (n-C14:1) + H+ + Tetradecenoate (n-C14:1) in the periplasm. Phospholipase A1 (phosphatidylethanolamine, n-C14:1) (periplasm), no gene assigned.
- H2O + Phosphatidylethanolamine (dihexadec-9enoyl, n-C16:1) → 2-Acyl-sn-glycero-3-phosphoethanolamine (n-C16:1) + H+ + Hexadecenoate (n-C16:1) in the periplasm. Phospholipase A1 (phosphatidylethanolamine, n-C16:1) (periplasm), no gene assigned.
- H2O + Phosphatidylethanolamine (dioctadec-11-enoyl, n-C18:1) → 2-Acyl-sn-glycero-3-phosphoethanolamine (n-C18:1) + H+ + Octadecenoate (n-C18:1) in the periplasm. Phospholipase A1 (phosphatidylethanolamine, n-C18:1) (periplasm), no gene assigned.
- H2O + Phosphatidylethanolamine (dihexadecanoyl, n-C16:0) → 1-Acyl-sn-glycero-3-phosphoethanolamine (n-C16:0) + H+ + Hexadecanoate (n-C16:0) in the periplasm. Phospholipase A2 (phosphatidylethanolamine, n-C16:0) (periplasm), no gene assigned.
- 1-Acyl-sn-glycero-3-phosphoethanolamine (n-C16:0) + H2O → Sn-Glycero-3-phosphoethanolamine + H+ + Hexadecanoate (n-C16:0) in the periplasm. Lysophospholipase L1 (2-acylglycerophosphoethanolamine, n-C16:0) (periplasm), no gene assigned.
- H2O + Phosphatidylethanolamine (dioctadecanoyl, n-C18:0) → 1-Acyl-sn-glycero-3-phosphoethanolamine (n-C18:0) + H+ + Octadecanoate (n-C18:0) in the periplasm. Phospholipase A2 (phosphatidylethanolamine, n-C18:0) (periplasm), no gene assigned.
- 1-Acyl-sn-glycero-3-phosphoethanolamine (n-C18:0) + H2O → Sn-Glycero-3-phosphoethanolamine + H+ + Octadecanoate (n-C18:0) in the periplasm. Lysophospholipase L1 (2-acylglycerophosphoethanolamine, n-C18:0) (periplasm), no gene assigned.

Subsystem: Glycerophospholipid metabolism